A KEGG organism pathway
Organism: Selenomonas sp. TAMA-11512 (Prokaryotes > Bacteria > other Bacillota > Selenomonas)
Projected from a reference pathway through KEGG orthologs, so not all of it need apply to this organism.
Only part of this genome's gene assignments is listed here.

## Reaction sequence 1 (genes listed for only part of it)
1. Chorismate => 3-[(1-Carboxyvinyl)oxy]benzoate. Chorismate <=> 3-[(1-Carboxyvinyl)oxy]benzoate + H2O (R10666, EC 4.2.1.151). Catalysed by chorismate dehydratase: TAMA11512_22560.
2. 3-[(1-Carboxyvinyl)oxy]benzoate => 6-Amino-6-deoxyfutalosine. S-Adenosyl-L-methionine + 3-[(1-Carboxyvinyl)oxy]benzoate + H2O <=> 6-Amino-6-deoxyfutalosine + L-Methionine + HCO3- (R10667, EC 2.5.1.120). Catalysed by aminodeoxyfutalosine synthase: mqnE_1 (TAMA11512_24340), mqnE_2 (TAMA11512_24350).
3. 6-Amino-6-deoxyfutalosine => Dehypoxanthine futalosine. Reaction R10668.
4. Dehypoxanthine futalosine => Cyclic dehypoxanthine futalosine. Dehypoxanthine futalosine + S-Adenosyl-L-methionine <=> Cyclic dehypoxanthine futalosine + 5'-Deoxyadenosine + L-Methionine (R08588, EC 1.21.98.1). Catalysed by cyclic dehypoxanthinyl futalosine synthase: mqnC (TAMA11512_24360).
5. Cyclic dehypoxanthine futalosine => 1,4-Dihydroxy-6-naphthoate. Reaction R08589.

## Further reactions
  4-Hydroxybenzoate + all-trans-Polyprenyl diphosphate => 4-Hydroxy-3-polyprenylbenzoate. all-trans-Polyprenyl diphosphate + 4-Hydroxybenzoate <=> 4-Hydroxy-3-polyprenylbenzoate + Diphosphate (R05000, EC 2.5.1.39). Catalysed by 4-hydroxybenzoate polyprenyltransferase: ubiA (TAMA11512_07580).
  4-Hydroxy-3-polyprenylbenzoate => 2-Polyprenylphenol. 2-Polyprenylphenol + CO2 <=> 4-Hydroxy-3-polyprenylbenzoate (R04985, EC 4.1.1.98). Catalysed by 4-hydroxy-3-polyprenylbenzoate decarboxylase: TAMA11512_07570; flavin prenyltransferase: TAMA11512_12160.

The pathway described above: Ubiquinone and other terpenoid-quinone biosynthesis - Selenomonas sp. TAMA-11512
KEGG pathway selm00130
Class: Metabolism > Metabolism of cofactors and vitamins

Ubiquinone (UQ), also called coenzyme Q, and plastoquinone (PQ) are electron carriers in oxidative phosphorylation and photosynthesis, respectively. The quinoid nucleus of ubiquinone is derived from the shikimate pathway; 4-hydroxybenzoate is directly formed from chorismate in bacteria, while it can be formed from either chorismate or tyrosine in yeast. The following biosynthesis of terpenoid moiety involves reactions of prenylation, decarboxylation, and three hydroxylations alternating with three methylations. The order of these reactions are somewhat different between bacteria and yeast. Phylloquinone (vitamin K1), menaquinone (vitamin K2), and tocopherol (vitamin E) are fat-soluble vitamins. Phylloquinone is a compound present in all photosynthetic plants serving as a cofactor for photosystem I-mediated electron transport. Menaquinone is an obligatory component of the electron-transfer pathway in bacteria.
